glycerol degradation I in Escherichia coli str. K-12 substr. MG1655
Subsystem of EC_iCH360 (marco-corrao/iCH360), a genome-scale metabolic model of Escherichia coli str. K-12 substr. MG1655. It holds 2 reactions.
The model file names no subsystems; reactions are grouped by the subsystem or pathway that their identifiers have in BiGG, VMH, KEGG or MetaCyc, so a group may be only a fragment of its pathway.

Boundary reactions, extracellular space, leaves the system: Glycerol.
Boundary reactions, extracellular space, closed by default: Glycerol.